Path2Models BMID000000142549: Polyketide sugar unit biosynthesis
Organism: Streptococcus parasanguinis FW213
4 reactions and 4 genes.
The model assigns no subsystems; reactions are grouped by the KEGG pathway of their KEGG reaction, so a group may be only a fragment of its pathway. Arrows are two-way because the pipeline did not curate directions.

- H(+) + dTDP-4-dehydro-6-deoxy-L-mannose(2-) + NADPH <-> NADP(+) + dTDP-6-deoxy-beta-L-mannose in the intracellular. dTDP-6-deoxy-L-talose:NADP+ 4-oxidoreductase (EC 1.1.1.133, 1.1.1.134), encoded by Spaf_0821. KEGG R02776, R02777.
- dTDP-4-dehydro-6-deoxy-L-mannose(2-) <-> dTDP-4-dehydro-6-deoxy-alpha-D-glucose in the intracellular. dTDP-4-dehydro-6-deoxy-D-glucose 3,5-epimerase (EC 5.1.3.13), encoded by Spaf_1351. KEGG R06514.
- H2O + dTDP-4-dehydro-6-deoxy-alpha-D-glucose <-> dTDP-alpha-D-glucose in the intracellular. dTDPglucose 4,6-hydro-lyase (EC 4.2.1.46), encoded by Spaf_1350. KEGG R06513.
- H(+) + diphosphate(3-) + dTDP-alpha-D-glucose <-> H(+) + dTTP(3-) + alpha-D-glucose 1-phosphate(2-) in the intracellular. dTTP:alpha-D-glucose-1-phosphate thymidylyltransferase (EC 2.7.7.24, 2.7.7.33), encoded by Spaf_1352. KEGG R02328.